One subsystem of EMBL GEMs Dehalobacterium formicoaceticum DMC, a genome-scale metabolic model of Dehalobacterium formicoaceticum DMC: 103 reactions and 11 genes.
The model file names no subsystems; reactions are grouped by the subsystem or pathway that their identifiers have in BiGG, VMH, KEGG or MetaCyc, so a group may be only a fragment of its pathway.

reaction | equation | compartment | EC | gene rule | PMID
2-acyl-glycerophospho-glycerol acyltransferase (n-C14:0) | 2-Acyl-sn-glycero-3-phosphoglycerol (n-C14:0) + ATP + Tetradecanoate (n-C14:0) -> AMP + Phosphatidylglycerol (ditetradecanoyl, n-C14:0) + Diphosphate | cytosol | - | - | -
2-acyl-glycerophospho-glycerol acyltransferase (n-C16:0) | 2-Acyl-sn-glycero-3-phosphoglycerol (n-C16:0) + ATP + Hexadecanoate (n-C16:0) -> AMP + Phosphatidylglycerol (dihexadecanoyl, n-C16:0) + Diphosphate | cytosol | - | - | -
Acyl-(acyl carrier protein):phosphate acyltransferase (C12:0) | Dodecanoyl-ACP (n-C12:0ACP) + H+ + Phosphate -> Acyl carrier protein + Dodecanoly-phosphate (n-C12:0) | cytosol | - | WP_089609686.1 | -
Acyl-phosphate:glycerol-3-phosphate acyltransferase (C12:0) | Dodecanoly-phosphate (n-C12:0) + Glycerol 3-phosphate -> 1-dodecanoyl-sn-glycerol 3-phosphate + H+ + Phosphate | cytosol | - | WP_089612629.1 | -
1-tetradecanoyl-sn-glycerol 3-phosphate O-acyltransferase (n-C12:0) | 1-dodecanoyl-sn-glycerol 3-phosphate + Dodecanoyl-ACP (n-C12:0ACP) -> Acyl carrier protein + 1,2-didodecanoyl-sn-glycerol 3-phosphate | cytosol | 2.3.1.51 | - | -
CDP-diacylglycerol synthetase (n-C12:0) | CTP + H+ + 1,2-didodecanoyl-sn-glycerol 3-phosphate -> CDP-1,2-didodecanoylglycerol + Diphosphate | cytosol | 2.7.7.41 | WP_089611239.1 | -
Phosphatidylglycerol synthase (n-C12:0) | CDP-1,2-didodecanoylglycerol + Glycerol 3-phosphate -> CMP + H+ + Phosphatidylglycerophosphate (didodecanoyl, n-C12:0) | cytosol | 2.7.8.5 | WP_089611275.1 | -
Phosphatidylserine syntase (n-C12:0) | CDP-1,2-didodecanoylglycerol + L-Serine -> CMP + H+ + Phosphatidylserine (didodecanoyl, n-C12:0) | cytosol | 2.7.8.8 | WP_089611828.1 | -
Phosphatidylserine decarboxylase (n-C12:0) | H+ + Phosphatidylserine (didodecanoyl, n-C12:0) -> CO2 + Phosphatidylethanolamine (didodecanoyl, n-C12:0) | cytosol | 4.1.1.65 | WP_089611830.1 | -
Acyl-(acyl carrier protein):phosphate acyltransferase (C14:0) | H+ + Myristoyl-ACP (n-C14:0ACP) + Phosphate -> Acyl carrier protein + Tetradecanoyl-phosphate (n-C14:0) | cytosol | - | WP_089609686.1 | -
Acyl-phosphate:glycerol-3-phosphate acyltransferase (C14:0) | Glycerol 3-phosphate + Tetradecanoyl-phosphate (n-C14:0) -> 1-tetradecanoyl-sn-glycerol 3-phosphate + H+ + Phosphate | cytosol | - | WP_089612629.1 | -
1-tetradecanoyl-sn-glycerol 3-phosphate O-acyltransferase (n-C14:0) | 1-tetradecanoyl-sn-glycerol 3-phosphate + Myristoyl-ACP (n-C14:0ACP) -> Acyl carrier protein + 1,2-ditetradecanoyl-sn-glycerol 3-phosphate | cytosol | 2.3.1.51 | - | -
CDP-diacylglycerol synthetase (n-C14:0) | CTP + H+ + 1,2-ditetradecanoyl-sn-glycerol 3-phosphate -> CDP-1,2-ditetradecanoylglycerol + Diphosphate | cytosol | 2.7.7.41 | WP_089611239.1 | -
Phosphatidylglycerol synthase (n-C14:0) | CDP-1,2-ditetradecanoylglycerol + Glycerol 3-phosphate -> CMP + H+ + Phosphatidylglycerophosphate (ditetradecanoyl, n-C14:0) | cytosol | - | WP_089611275.1 | -
Phosphatidylserine syntase (n-C14:0) | CDP-1,2-ditetradecanoylglycerol + L-Serine -> CMP + H+ + Phosphatidylserine (ditetradecanoyl, n-C14:0) | cytosol | - | WP_089611828.1 | -
Phosphatidylserine decarboxylase (n-C14:0) | H+ + Phosphatidylserine (ditetradecanoyl, n-C14:0) -> CO2 + Phosphatidylethanolamine (ditetradecanoyl, n-C14:0) | cytosol | - | WP_089611830.1 | -
Acyl-(acyl carrier protein):phosphate acyltransferase (C14:1) | H+ + Phosphate + Cis-tetradec-7-enoyl-[acyl-carrier protein] (n-C14:1) -> Acyl carrier protein + Tetradecanoyl-phosphate (n-C14:1) | cytosol | - | WP_089609686.1 | -
Acylphosphatase (C14:1) | H2O + Tetradecanoyl-phosphate (n-C14:1) -> 2 H+ + Phosphate + Tetradecenoate (n-C14:1) | cytosol | - | - | -
2-acyl-glycerophospho-ethanolamine acyltransferase (n-C14:1) | 2-Acyl-sn-glycero-3-phosphoethanolamine (n-C14:1) + ATP + Tetradecenoate (n-C14:1) -> AMP + Phosphatidylethanolamine (ditetradec-7-enoyl, n-C14:1) + Diphosphate | cytosol | - | - | -
Acyl-(acyl carrier protein):phosphate acyltransferase (C16:0) | H+ + Palmitoyl-ACP (n-C16:0ACP) + Phosphate -> Acyl carrier protein + Hexadecanoyl-phosphate (n-C16:0) | cytosol | - | WP_089609686.1 | -
Acyl-phosphate:glycerol-3-phosphate acyltransferase (C16:0) | Glycerol 3-phosphate + Hexadecanoyl-phosphate (n-C16:0) -> 1-hexadecanoyl-sn-glycerol 3-phosphate + H+ + Phosphate | cytosol | - | WP_089612629.1 | -
1-hexadecanoyl-sn-glycerol 3-phosphate O-acyltransferase (n-C16:0) | 1-hexadecanoyl-sn-glycerol 3-phosphate + Palmitoyl-ACP (n-C16:0ACP) -> Acyl carrier protein + 1,2-dihexadecanoyl-sn-glycerol 3-phosphate | cytosol | 2.3.1.51 | WP_089611179.1 | -
CDP-diacylglycerol synthetase (n-C16:0) | CTP + H+ + 1,2-dihexadecanoyl-sn-glycerol 3-phosphate -> CDP-1,2-dihexadecanoylglycerol + Diphosphate | cytosol | 2.7.7.41 | WP_089610241.1 or WP_089611239.1 | -
Phosphatidylglycerol synthase (n-C16:0) | CDP-1,2-dihexadecanoylglycerol + Glycerol 3-phosphate -> CMP + H+ + Phosphatidylglycerophosphate (dihexadecanoyl, n-C16:0) | cytosol | 2.7.8.5 | WP_089611275.1 | -
Phosphatidylserine syntase (n-C16:0) | CDP-1,2-dihexadecanoylglycerol + L-Serine -> CMP + H+ + Phosphatidylserine (dihexadecanoyl, n-C16:0) | cytosol | 2.7.8.8 | WP_089611828.1 | -
Phosphatidylserine decarboxylase (n-C16:0) | H+ + Phosphatidylserine (dihexadecanoyl, n-C16:0) -> CO2 + Phosphatidylethanolamine (dihexadecanoyl, n-C16:0) | cytosol | 4.1.1.65 | WP_089611830.1 | -
Acyl-(acyl carrier protein):phosphate acyltransferase (C16:1) | H+ + Cis-hexadec-9-enoyl-[acyl-carrier protein] (n-C16:1) + Phosphate -> Acyl carrier protein + Hexadecanoyl-phosphate (n-C16:1) | cytosol | - | WP_089609686.1 | -
Acyl-phosphate:glycerol-3-phosphate acyltransferase (C16:1) | Glycerol 3-phosphate + Hexadecanoyl-phosphate (n-C16:1) -> 1-hexadec-9-enoyl-sn-glycerol 3-phosphate + H+ + Phosphate | cytosol | - | WP_089612629.1 | -
1-hexadec-7-enoyl-sn-glycerol 3-phosphate O-acyltransferase (n-C16:1) | 1-hexadec-9-enoyl-sn-glycerol 3-phosphate + Cis-hexadec-9-enoyl-[acyl-carrier protein] (n-C16:1) -> Acyl carrier protein + 1,2-dihexadec-9-enoyl-sn-glycerol 3-phosphate | cytosol | 2.3.1.51 | WP_089611179.1 | -
CDP-diacylglycerol synthetase (n-C16:1) | CTP + H+ + 1,2-dihexadec-9-enoyl-sn-glycerol 3-phosphate -> CDP-1,2-dihexadec-9-enoylglycerol + Diphosphate | cytosol | 2.7.7.41 | WP_089610241.1 or WP_089611239.1 | -
Phosphatidylglycerol synthase (n-C16:1) | CDP-1,2-dihexadec-9-enoylglycerol + Glycerol 3-phosphate -> CMP + H+ + Phosphatidylglycerophosphate (dihexadec-9-enoyl, n-C16:1) | cytosol | 2.7.8.5 | WP_089611275.1 | -
Phosphatidylserine syntase (n-C16:1) | CDP-1,2-dihexadec-9-enoylglycerol + L-Serine -> CMP + H+ + Phosphatidylserine (dihexadec-9-enoyl, n-C16:1) | cytosol | 2.7.8.8 | WP_089611828.1 | -
Phosphatidylserine decarboxylase (n-C16:1) | H+ + Phosphatidylserine (dihexadec-9-enoyl, n-C16:1) -> CO2 + Phosphatidylethanolamine (dihexadec-9enoyl, n-C16:1) | cytosol | 4.1.1.65 | WP_089611830.1 | -
Acyl-(acyl carrier protein):phosphate acyltransferase (C18:0) | H+ + Octadecanoyl-ACP (n-C18:0ACP) + Phosphate -> Acyl carrier protein + Octadecanoyl-phosphate (n-C18:0) | cytosol | - | WP_089609686.1 | -
Acyl-phosphate:glycerol-3-phosphate acyltransferase (C18:0) | Glycerol 3-phosphate + Octadecanoyl-phosphate (n-C18:0) -> 1-octadecanoyl-sn-glycerol 3-phosphate + H+ + Phosphate | cytosol | - | WP_089612629.1 | -
1-octadecanoyl-sn-glycerol 3-phosphate O-acyltransferase (n-C18:0) | 1-octadecanoyl-sn-glycerol 3-phosphate + Octadecanoyl-ACP (n-C18:0ACP) -> Acyl carrier protein + 1,2-dioctadecanoyl-sn-glycerol 3-phosphate | cytosol | 2.3.1.51 | WP_089611179.1 | -
CDP-diacylglycerol synthetase (n-C18:0) | CTP + H+ + 1,2-dioctadecanoyl-sn-glycerol 3-phosphate -> CDP-1,2-dioctadecanoylglycerol + Diphosphate | cytosol | 2.7.7.41 | WP_089610241.1 or WP_089611239.1 | -
Phosphatidylglycerol synthase (n-C18:0) | CDP-1,2-dioctadecanoylglycerol + Glycerol 3-phosphate -> CMP + H+ + Phosphatidylglycerophosphate (dioctadecanoyl, n-C18:0) | cytosol | 2.7.8.5 | WP_089611275.1 | -
Phosphatidylserine syntase (n-C18:0) | CDP-1,2-dioctadecanoylglycerol + L-Serine -> CMP + H+ + Phosphatidylserine (dioctadecanoyl, n-C18:0) | cytosol | 2.7.8.8 | WP_089611828.1 | -
Phosphatidylserine decarboxylase (n-C18:0) | H+ + Phosphatidylserine (dioctadecanoyl, n-C18:0) -> CO2 + Phosphatidylethanolamine (dioctadecanoyl, n-C18:0) | cytosol | 4.1.1.65 | WP_089611830.1 | -
Acyl-(acyl carrier protein):phosphate acyltransferase (C18:1) | H+ + Cis-octadec-11-enoyl-[acyl-carrier protein] (n-C18:1) + Phosphate -> Acyl carrier protein + Octadecanoyl-phosphate (n-C18:1) | cytosol | - | WP_089609686.1 | -
Acyl-phosphate:glycerol-3-phosphate acyltransferase (C18:1) | Glycerol 3-phosphate + Octadecanoyl-phosphate (n-C18:1) -> 1-octadec-11-enoyl-sn-glycerol 3-phosphate + H+ + Phosphate | cytosol | - | WP_089612629.1 | -
1-octadec-7-enoyl-sn-glycerol 3-phosphate O-acyltransferase (n-C18:1) | 1-octadec-11-enoyl-sn-glycerol 3-phosphate + Cis-octadec-11-enoyl-[acyl-carrier protein] (n-C18:1) -> Acyl carrier protein + 1,2-dioctadec-11-enoyl-sn-glycerol 3-phosphate | cytosol | 2.3.1.51 | WP_089611179.1 | -
CDP-diacylglycerol synthetase (n-C18:1) | CTP + H+ + 1,2-dioctadec-11-enoyl-sn-glycerol 3-phosphate -> CDP-1,2-dioctadec-11-enoylglycerol + Diphosphate | cytosol | 2.7.7.41 | WP_089610241.1 or WP_089611239.1 | -
Phosphatidylglycerol synthase (n-C18:1) | CDP-1,2-dioctadec-11-enoylglycerol + Glycerol 3-phosphate -> CMP + H+ + Phosphatidylglycerophosphate (dioctadec-11-enoyl, n-C18:1) | cytosol | 2.7.8.5 | WP_089611275.1 | -
Phosphatidylglycerol phosphate phosphatase (n-C18:1) | H2O + Phosphatidylglycerophosphate (dioctadec-11-enoyl, n-C18:1) -> Phosphatidylglycerol (dioctadec-11-enoyl, n-C18:1) + Phosphate | cytosol | 3.1.3.27 | - | -
Phosphatidylserine syntase (n-C18:1) | CDP-1,2-dioctadec-11-enoylglycerol + L-Serine -> CMP + H+ + Phosphatidylserine (dioctadec-11-enoyl, n-C18:1) | cytosol | 2.7.8.8 | WP_089611828.1 | -
Phosphatidylserine decarboxylase (n-C18:1) | H+ + Phosphatidylserine (dioctadec-11-enoyl, n-C18:1) -> CO2 + Phosphatidylethanolamine (dioctadec-11-enoyl, n-C18:1) | cytosol | 4.1.1.65 | WP_089611830.1 | -
Diacylglycerol kinase (n-C12:0) | 1,2-Diacyl-sn-glycerol (didodecanoyl, n-C12:0) + ATP -> ADP + H+ + 1,2-didodecanoyl-sn-glycerol 3-phosphate | cytosol | - | WP_089609546.1 | -
Diacylglycerol kinase (n-C14:0) | 1,2-Diacyl-sn-glycerol (ditetradecanoyl, n-C14:0) + ATP -> ADP + H+ + 1,2-ditetradecanoyl-sn-glycerol 3-phosphate | cytosol | - | WP_089609546.1 | -
Diacylglycerol kinase (n-C14:1) | 1,2-Diacyl-sn-glycerol (ditetradec-7-enoyl, n-C14:1) + ATP -> ADP + H+ + 1,2-ditetradec-7-enoyl-sn-glycerol 3-phosphate | cytosol | - | WP_089609546.1 | -
Diacylglycerol kinase (n-C16:0) | 1,2-Diacyl-sn-glycerol (dihexadecanoyl, n-C16:0) + ATP -> ADP + H+ + 1,2-dihexadecanoyl-sn-glycerol 3-phosphate | cytosol | 2.7.1.107 | WP_089609546.1 | -
Diacylglycerol kinase (n-C16:1) | 1,2-Diacyl-sn-glycerol (dihexadec-9-enoyl, n-C16:1) + ATP -> ADP + H+ + 1,2-dihexadec-9-enoyl-sn-glycerol 3-phosphate | cytosol | - | WP_089609546.1 | -
Diacylglycerol kinase (n-C18:0) | 1,2-Diacyl-sn-glycerol (dioctadecanoyl, n-C18:0) + ATP -> ADP + H+ + 1,2-dioctadecanoyl-sn-glycerol 3-phosphate | cytosol | - | WP_089609546.1 | -
Diacylglycerol kinase (n-C18:1) | 1,2-Diacyl-sn-glycerol (dioctadec-11-enoyl, n-C18:1) + ATP -> ADP + H+ + 1,2-dioctadec-11-enoyl-sn-glycerol 3-phosphate | cytosol | - | WP_089609546.1 | -
Lysophospholipase L2 (2-acylglycerophosphoethanolamine, n-C12:0) | 2-Acyl-sn-glycero-3-phosphoethanolamine (n-C12:0) + H2O -> Dodecanoate (n-C12:0) + Sn-Glycero-3-phosphoethanolamine + H+ | cytosol | - | - | -
2-acyl-glycerophospho-glycerol acyltransferase (n-C12:0) | 2-Acyl-sn-glycero-3-phosphoglycerol (n-C12:0) + ATP + Dodecanoate (n-C12:0) -> AMP + Phosphatidylglycerol (didodecanoyl, n-C12:0) + Diphosphate | cytosol | - | - | -
Glycerophosphodiester phosphodiesterase (Glycerophosphoethanolamine) | Sn-Glycero-3-phosphoethanolamine + H2O -> Ethanolamine + Glycerol 3-phosphate + H+ | cytosol | 3.1.4.46 | - | -
Glycerol-3-phosphate dehydrogenase (NAD) | Glycerol 3-phosphate + NAD+ <-> Dihydroxyacetone phosphate + H+ + NADH | cytosol | 1.1.1.94 | WP_089609977.1 or WP_089611211.1 | -
Lysophospholipase L2 (2-acylglycerophosphoethanolamine, n-C16:1) | 2-Acyl-sn-glycero-3-phosphoethanolamine (n-C16:1) + H2O -> Sn-Glycero-3-phosphoethanolamine + H+ + Hexadecenoate (n-C16:1) | cytosol | - | - | -
2-acyl-glycerophospho-glycerol acyltransferase (n-C16:1) | 2-Acyl-sn-glycero-3-phosphoglycerol (n-C16:1) + ATP + Hexadecenoate (n-C16:1) -> AMP + Phosphatidylglycerol (dihexadec-9-enoyl, n-C16:1) + Diphosphate | cytosol | - | - | -
Lysophospholipase L2 (2-acylglycerophosphoethanolamine, n-C18:0) | 2-Acyl-sn-glycero-3-phosphoethanolamine (n-C18:0) + H2O -> Sn-Glycero-3-phosphoethanolamine + H+ + Octadecanoate (n-C18:0) | cytosol | 3.1.1.5 | - | -
2-acyl-glycerophospho-glycerol acyltransferase (n-C18:0) | 2-Acyl-sn-glycero-3-phosphoglycerol (n-C18:0) + ATP + Octadecanoate (n-C18:0) -> AMP + Phosphatidylglycerol (dioctadecanoyl, n-C18:0) + Diphosphate | cytosol | - | - | -
Phosphatidate phosphatase (periplasmic, n-C14:1) | H2O + 1,2-ditetradec-7-enoyl-sn-glycerol 3-phosphate -> 1,2-Diacyl-sn-glycerol (ditetradec-7-enoyl, n-C14:1) + Phosphate | periplasm | - | - | -
Phosphatidylglycerol phosphate phosphatase (periplasm, n-C14:0) | H2O + Phosphatidylglycerophosphate (didodecanoyl, n-C12:0) -> Phosphatidylglycerol (didodecanoyl, n-C12:0) + Phosphate | periplasm | 3.1.3.27 | - | -
Cardiolipin synthase (periplasmic, n-C12:0) | 2 Phosphatidylglycerol (didodecanoyl, n-C12:0) <-> Cardiolipin (tetradodecanoyl, n-C12:0) + Glycerol | periplasm | - | - | -
Cardiolipin hydrolase (periplasm, n-C12:0) | Cardiolipin (tetradodecanoyl, n-C12:0) + H2O -> H+ + 1,2-didodecanoyl-sn-glycerol 3-phosphate + Phosphatidylglycerol (didodecanoyl, n-C12:0) | periplasm | - | - | -
Phosphatidate phosphatase (periplasmic, n-C12:0) | H2O + 1,2-didodecanoyl-sn-glycerol 3-phosphate -> 1,2-Diacyl-sn-glycerol (didodecanoyl, n-C12:0) + Phosphate | periplasm | - | - | -
Phospholipase A1 (phosphatidylglycerol, n-C12:0) (periplasm) | H2O + Phosphatidylglycerol (didodecanoyl, n-C12:0) -> 2-Acyl-sn-glycero-3-phosphoglycerol (n-C12:0) + Dodecanoate (n-C12:0) + H+ | periplasm | - | - | -
Cardiolipin synthase (periplasmic, n-C14:0) | 2 Phosphatidylglycerol (ditetradecanoyl, n-C14:0) <-> Cardiolipin (tetratetradecanoyl, n-C14:0) + Glycerol | periplasm | - | - | -
Cardiolipin hydrolase (periplasm, n-C14:0) | Cardiolipin (tetratetradecanoyl, n-C14:0) + H2O -> H+ + 1,2-ditetradecanoyl-sn-glycerol 3-phosphate + Phosphatidylglycerol (ditetradecanoyl, n-C14:0) | periplasm | - | - | -
Phosphatidate phosphatase (periplasmic, n-C14:0) | H2O + 1,2-ditetradecanoyl-sn-glycerol 3-phosphate -> 1,2-Diacyl-sn-glycerol (ditetradecanoyl, n-C14:0) + Phosphate | periplasm | - | - | -
Phospholipase A1 (phosphatidylglycerol, n-C14:0) (periplasm) | H2O + Phosphatidylglycerol (ditetradecanoyl, n-C14:0) -> 2-Acyl-sn-glycero-3-phosphoglycerol (n-C14:0) + H+ + Tetradecanoate (n-C14:0) | periplasm | - | - | -
Cardiolipin synthase (periplasmic, n-C16:0) | 2 Phosphatidylglycerol (dihexadecanoyl, n-C16:0) <-> Cardiolipin (tetrahexadecanoyl, n-C16:0) + Glycerol | periplasm | - | - | -
Cardiolipin hydrolase (periplasm, n-C16:0) | Cardiolipin (tetrahexadecanoyl, n-C16:0) + H2O -> H+ + 1,2-dihexadecanoyl-sn-glycerol 3-phosphate + Phosphatidylglycerol (dihexadecanoyl, n-C16:0) | periplasm | - | - | -
Phosphatidate phosphatase (periplasmic, n-C16:0) | H2O + 1,2-dihexadecanoyl-sn-glycerol 3-phosphate -> 1,2-Diacyl-sn-glycerol (dihexadecanoyl, n-C16:0) + Phosphate | periplasm | 3.1.3.4 | - | -
Phospholipase A1 (phosphatidylglycerol, n-C16:0) (periplasm) | H2O + Phosphatidylglycerol (dihexadecanoyl, n-C16:0) -> 2-Acyl-sn-glycero-3-phosphoglycerol (n-C16:0) + H+ + Hexadecanoate (n-C16:0) | periplasm | - | - | -
Cardiolipin synthase (periplasmic, n-C16:1) | 2 Phosphatidylglycerol (dihexadec-9-enoyl, n-C16:1) <-> Cardiolipin (tetrahexadec-9-enoyl, n-C16:1) + Glycerol | periplasm | - | - | -
Cardiolipin hydrolase (periplasm, n-C16:1) | Cardiolipin (tetrahexadec-9-enoyl, n-C16:1) + H2O -> H+ + 1,2-dihexadec-9-enoyl-sn-glycerol 3-phosphate + Phosphatidylglycerol (dihexadec-9-enoyl, n-C16:1) | periplasm | - | - | -
Phosphatidate phosphatase (periplasmic, n-C16:1) | H2O + 1,2-dihexadec-9-enoyl-sn-glycerol 3-phosphate -> 1,2-Diacyl-sn-glycerol (dihexadec-9-enoyl, n-C16:1) + Phosphate | periplasm | - | - | -
Phospholipase A1 (phosphatidylglycerol, n-C16:1) (periplasm) | H2O + Phosphatidylglycerol (dihexadec-9-enoyl, n-C16:1) -> 2-Acyl-sn-glycero-3-phosphoglycerol (n-C16:1) + H+ + Hexadecenoate (n-C16:1) | periplasm | - | - | -
Cardiolipin synthase (periplasmic, n-C18:0) | 2 Phosphatidylglycerol (dioctadecanoyl, n-C18:0) <-> Cardiolipin (tetraoctadecanoyl, n-C18:0) + Glycerol | periplasm | - | - | -
Cardiolipin hydrolase (periplasm, n-C18:0) | Cardiolipin (tetraoctadecanoyl, n-C18:0) + H2O -> H+ + 1,2-dioctadecanoyl-sn-glycerol 3-phosphate + Phosphatidylglycerol (dioctadecanoyl, n-C18:0) | periplasm | - | - | -
Phosphatidate phosphatase (periplasmic, n-C18:0) | H2O + 1,2-dioctadecanoyl-sn-glycerol 3-phosphate -> 1,2-Diacyl-sn-glycerol (dioctadecanoyl, n-C18:0) + Phosphate | periplasm | - | - | -
Phospholipase A1 (phosphatidylglycerol, n-C18:0) (periplasm) | H2O + Phosphatidylglycerol (dioctadecanoyl, n-C18:0) -> 2-Acyl-sn-glycero-3-phosphoglycerol (n-C18:0) + H+ + Octadecanoate (n-C18:0) | periplasm | - | - | -
Cardiolipin synthase (periplasmic, n-C18:1) | 2 Phosphatidylglycerol (dioctadec-11-enoyl, n-C18:1) <-> Cardiolipin (tetraoctadec-11-enoyl, n-C18:1) + Glycerol | periplasm | - | - | -
Cardiolipin hydrolase (periplasm, n-C18:1) | Cardiolipin (tetraoctadec-11-enoyl, n-C18:1) + H2O -> H+ + 1,2-dioctadec-11-enoyl-sn-glycerol 3-phosphate + Phosphatidylglycerol (dioctadec-11-enoyl, n-C18:1) | periplasm | - | - | -
Phosphatidate phosphatase (periplasmic, n-C18:1) | H2O + 1,2-dioctadec-11-enoyl-sn-glycerol 3-phosphate -> 1,2-Diacyl-sn-glycerol (dioctadec-11-enoyl, n-C18:1) + Phosphate | periplasm | - | - | -
Phosphatidylglycerol phosphate phosphatase (periplasm, n-C14:0) | H2O + Phosphatidylglycerophosphate (ditetradecanoyl, n-C14:0) -> Phosphatidylglycerol (ditetradecanoyl, n-C14:0) + Phosphate | periplasm | - | - | -
Phosphatidylglycerol phosphate phosphatase (periplasm, n-C16:0) | H2O + Phosphatidylglycerophosphate (dihexadecanoyl, n-C16:0) -> Phosphatidylglycerol (dihexadecanoyl, n-C16:0) + Phosphate | periplasm | 3.1.3.27 | - | -
Phosphatidylglycerol phosphate phosphatase (periplasm, n-C16:1) | H2O + Phosphatidylglycerophosphate (dihexadec-9-enoyl, n-C16:1) -> Phosphatidylglycerol (dihexadec-9-enoyl, n-C16:1) + Phosphate | periplasm | 3.1.3.27 | - | -
Phosphatidylglycerol phosphate phosphatase (periplasm, n-C18:0) | H2O + Phosphatidylglycerophosphate (dioctadecanoyl, n-C18:0) -> Phosphatidylglycerol (dioctadecanoyl, n-C18:0) + Phosphate | periplasm | 3.1.3.27 | - | -
Phosphatidylglycerol phosphate phosphatase (periplasm, n-C18:1) | H2O + Phosphatidylglycerophosphate (dioctadec-11-enoyl, n-C18:1) -> Phosphatidylglycerol (dioctadec-11-enoyl, n-C18:1) + Phosphate | periplasm | 3.1.3.27 | - | -
Phospholipase A1 (phosphatidylethanolamine, n-C12:0) (periplasm) | H2O + Phosphatidylethanolamine (didodecanoyl, n-C12:0) -> 2-Acyl-sn-glycero-3-phosphoethanolamine (n-C12:0) + Dodecanoate (n-C12:0) + H+ | periplasm | - | - | -
Phospholipase A1 (phosphatidylethanolamine, n-C14:1) (periplasm) | H2O + Phosphatidylethanolamine (ditetradec-7-enoyl, n-C14:1) -> 2-Acyl-sn-glycero-3-phosphoethanolamine (n-C14:1) + H+ + Tetradecenoate (n-C14:1) | periplasm | - | - | -
Phospholipase A1 (phosphatidylethanolamine, n-C16:1) (periplasm) | H2O + Phosphatidylethanolamine (dihexadec-9enoyl, n-C16:1) -> 2-Acyl-sn-glycero-3-phosphoethanolamine (n-C16:1) + H+ + Hexadecenoate (n-C16:1) | periplasm | - | - | -
Phospholipase A1 (phosphatidylethanolamine, n-C18:0) (periplasm) | H2O + Phosphatidylethanolamine (dioctadecanoyl, n-C18:0) -> 2-Acyl-sn-glycero-3-phosphoethanolamine (n-C18:0) + H+ + Octadecanoate (n-C18:0) | periplasm | 3.1.1.32 | - | -
Phospholipase A2 (phosphatidylethanolamine, n-C14:0) (periplasm) | H2O + Phosphatidylethanolamine (ditetradecanoyl, n-C14:0) -> 1-Acyl-sn-glycero-3-phosphoethanolamine (n-C14:0) + H+ + Tetradecanoate (n-C14:0) | periplasm | - | - | -
Lysophospholipase L1 (2-acylglycerophosphoethanolamine, n-C14:0) (periplasm) | 1-Acyl-sn-glycero-3-phosphoethanolamine (n-C14:0) + H2O -> Sn-Glycero-3-phosphoethanolamine + H+ + Tetradecanoate (n-C14:0) | periplasm | - | - | -
Phospholipase A2 (phosphatidylethanolamine, n-C16:0) (periplasm) | H2O + Phosphatidylethanolamine (dihexadecanoyl, n-C16:0) -> 1-Acyl-sn-glycero-3-phosphoethanolamine (n-C16:0) + H+ + Hexadecanoate (n-C16:0) | periplasm | - | - | -
Lysophospholipase L1 (2-acylglycerophosphoethanolamine, n-C16:0) (periplasm) | 1-Acyl-sn-glycero-3-phosphoethanolamine (n-C16:0) + H2O -> Sn-Glycero-3-phosphoethanolamine + H+ + Hexadecanoate (n-C16:0) | periplasm | - | - | -
Phospholipase A2 (phosphatidylethanolamine, n-C18:1) (periplasm) | H2O + Phosphatidylethanolamine (dioctadec-11-enoyl, n-C18:1) -> 1-Acyl-sn-glycero-3-phosphoethanolamine (n-C18:1) + H+ + Octadecenoate (n-C18:1) | periplasm | - | - | -
Lysophospholipase L1 (2-acylglycerophosphoethanolamine, n-C18:1) (periplasm) | 1-Acyl-sn-glycero-3-phosphoethanolamine (n-C18:1) + H2O -> Sn-Glycero-3-phosphoethanolamine + H+ + Octadecenoate (n-C18:1) | periplasm | - | - | -

Genes: WP_089609686.1, WP_089611179.1, WP_089612629.1, WP_089609546.1, WP_089611239.1, WP_089610241.1, WP_089609977.1, WP_089611211.1, WP_089611275.1, WP_089611830.1, WP_089611828.1

Subsystem: Glycerophospholipid metabolism